AGORA 1.03 Clostridium hathewayi 12489931: Transport, extracellular (part 2 of 2)
Organism: Clostridium hathewayi 12489931
161 reactions and 278 genes.

68. Glycyl-L-proline transport via ABC system
   ATP [cytosol] + Glycylproline [extracellular space] + Water [cytosol] → ADP [cytosol] + Glycylproline [cytosol] + proton [cytosol] + hydrogenphosphate [cytosol]
   Genes: ((g.32467.CDS.3761 or g.32467.CDS.5669 or g.32467.CDS.1658 or g.32467.CDS.5333 or g.32467.CDS.1292 or g.32467.CDS.6158 or g.32467.CDS.3300 or g.32467.CDS.1472 or g.32467.CDS.4614 or g.32467.CDS.4167)) or ((g.32467.CDS.1318 or g.32467.CDS.6202 or g.32467.CDS.5576 or g.32467.CDS.4918)) or ((g.32467.CDS.1641 or g.32467.CDS.3618 or g.32467.CDS.1352 or g.32467.CDS.4214 or g.32467.CDS.6159 or g.32467.CDS.3427 or g.32467.CDS.5706 or g.32467.CDS.4764 or g.32467.CDS.5983)) or ((g.32467.CDS.1164 or g.32467.CDS.1528)) or ((g.32467.CDS.4065 or g.32467.CDS.4802 or g.32467.CDS.1908 or g.32467.CDS.1642 or g.32467.CDS.6239 or g.32467.CDS.6099 or g.32467.CDS.5953 or g.32467.CDS.3145 or g.32467.CDS.1036))

69. Glycyl-L-tyrosine transport via ABC system
   ATP [cytosol] + Glycyl-L-tyrosine [extracellular space] + Water [cytosol] → ADP [cytosol] + Glycyl-L-tyrosine [cytosol] + proton [cytosol] + hydrogenphosphate [cytosol]
   Genes: ((g.32467.CDS.3300 or g.32467.CDS.1292 or g.32467.CDS.6158 or g.32467.CDS.5669 or g.32467.CDS.3761 or g.32467.CDS.1658 or g.32467.CDS.5333 or g.32467.CDS.1472 or g.32467.CDS.4614 or g.32467.CDS.4167)) or ((g.32467.CDS.1318 or g.32467.CDS.6202 or g.32467.CDS.5576 or g.32467.CDS.4918)) or ((g.32467.CDS.3427 or g.32467.CDS.5706 or g.32467.CDS.6159 or g.32467.CDS.1352 or g.32467.CDS.4214 or g.32467.CDS.5983 or g.32467.CDS.4764 or g.32467.CDS.3618 or g.32467.CDS.1641)) or ((g.32467.CDS.1528 or g.32467.CDS.1164)) or ((g.32467.CDS.5953 or g.32467.CDS.1036 or g.32467.CDS.3145 or g.32467.CDS.6099 or g.32467.CDS.6239 or g.32467.CDS.1642 or g.32467.CDS.1908 or g.32467.CDS.4802 or g.32467.CDS.4065))

70. Glycine Reversible Transport via Proton Symport
   Glycine [extracellular space] + proton [extracellular space] ⇌ Glycine [cytosol] + proton [cytosol]

71. guanine transport in via proton symport
   Guanine [extracellular space] + proton [extracellular space] → Guanine [cytosol] + proton [cytosol]

72. H2O Transport via Diffusion
   Water [extracellular space] ⇌ Water [cytosol]
   Genes: unknown gene

73. hydrogen transport
   Hydrogen [cytosol] ⇌ Hydrogen [extracellular space]

74. Heme transport via ABC system, EC 3.6.3.41
   ATP [cytosol] + Water [cytosol] + Protoheme [extracellular space] → ADP [cytosol] + proton [cytosol] + Protoheme [cytosol] + hydrogenphosphate [cytosol]
   Genes: unknown gene

75. hexanesulfonate transport via ABC system
   ATP [cytosol] + Water [cytosol] + hexanesulfonate [extracellular space] → ADP [cytosol] + proton [cytosol] + hexanesulfonate [cytosol] + hydrogenphosphate [cytosol]
   Genes: (g.32467.CDS.358 or g.32467.CDS.3600 or g.32467.CDS.2378) and (g.32467.CDS.2638) and (g.32467.CDS.2900)

76. Mercury (Hg+2) ABC transporter
   ATP [cytosol] + Water [cytosol] + Hg2+ [cytosol] → ADP [cytosol] + proton [cytosol] + Hg2+ [extracellular space] + hydrogenphosphate [cytosol]
   Genes: g.32467.CDS.3528 or g.32467.CDS.4717 or g.32467.CDS.4053 or g.32467.CDS.240

77. L-histidine reversible transport via proton symport
   proton [extracellular space] + L-histidine [extracellular space] ⇌ proton [cytosol] + L-histidine [cytosol]

78. Hypoxanthine Transport
   Hypoxanthine [extracellular space] ⇌ Hypoxanthine [cytosol]
   Genes: g.32467.CDS.245 or g.32467.CDS.3140 or g.32467.CDS.3438

79. L-isoleucine transport via ABC system
   ATP [cytosol] + Water [cytosol] + L-isoleucine [extracellular space] → ADP [cytosol] + proton [cytosol] + L-isoleucine [cytosol] + hydrogenphosphate [cytosol]
   Genes: ((g.32467.CDS.4827)) or ((g.32467.CDS.4030)) or ((g.32467.CDS.4093)) or ((g.32467.CDS.4219)) or ((g.32467.CDS.4424))

80. L-isoleucine reversible transport via proton symport
   proton [extracellular space] + L-isoleucine [extracellular space] ⇌ proton [cytosol] + L-isoleucine [cytosol]
   Genes: ((g.32467.CDS.6168)) or ((g.32467.CDS.1708))

81. isethionate transport via ABC system
   ATP [cytosol] + Water [cytosol] + Isethionic acid [extracellular space] → ADP [cytosol] + proton [cytosol] + Isethionic acid [cytosol] + hydrogenphosphate [cytosol]
   Genes: (g.32467.CDS.2638) and (g.32467.CDS.2378 or g.32467.CDS.3600 or g.32467.CDS.358) and (g.32467.CDS.2900)

82. lactose transport via ABC system (import)
   ATP [cytosol] + Water [cytosol] + Lactose [extracellular space] → ADP [cytosol] + proton [cytosol] + Lactose [cytosol] + hydrogenphosphate [cytosol]
   Genes: (g.32467.CDS.2822 or g.32467.CDS.133 or g.32467.CDS.2997 or g.32467.CDS.436 or g.32467.CDS.1338 or g.32467.CDS.104 or g.32467.CDS.2884) and (g.32467.CDS.820 or g.32467.CDS.2520 or g.32467.CDS.2478 or g.32467.CDS.1904) and (g.32467.CDS.2376 or g.32467.CDS.1761 or g.32467.CDS.2142 or g.32467.CDS.2143 or g.32467.CDS.558 or g.32467.CDS.197)

83. L-cysteate transport via ABC system
   L-cysteate(1-) [extracellular space] + ATP [cytosol] + Water [cytosol] → L-cysteate(1-) [cytosol] + ADP [cytosol] + proton [cytosol] + hydrogenphosphate [cytosol]
   Genes: (g.32467.CDS.2900) and (g.32467.CDS.358 or g.32467.CDS.2378 or g.32467.CDS.3600) and (g.32467.CDS.2638)

84. L-leucine transport via ABC system
   ATP [cytosol] + Water [cytosol] + L-leucine [extracellular space] → ADP [cytosol] + proton [cytosol] + L-leucine [cytosol] + hydrogenphosphate [cytosol]
   Genes: ((g.32467.CDS.4827)) or ((g.32467.CDS.4030)) or ((g.32467.CDS.4093)) or ((g.32467.CDS.4219)) or ((g.32467.CDS.4424))

85. L-leucine reversible transport via proton symport
   proton [extracellular space] + L-leucine [extracellular space] ⇌ proton [cytosol] + L-leucine [cytosol]
   Genes: ((g.32467.CDS.6168)) or ((g.32467.CDS.1708))

86. L-lysine transport out via proton antiport reversible
   proton [extracellular space] + L-lysinium(1+) [cytosol] ⇌ proton [cytosol] + L-lysinium(1+) [extracellular space]
   Genes: g.32467.CDS.881

87. maltohexaose transport via ABC system
   ATP [cytosol] + Water [cytosol] + Maltohexaose [extracellular space] → ADP [cytosol] + proton [cytosol] + Maltohexaose [cytosol] + hydrogenphosphate [cytosol]
   Genes: ((g.32467.CDS.617 or g.32467.CDS.3122 or g.32467.CDS.3626 or g.32467.CDS.650 or g.32467.CDS.915 or g.32467.CDS.2861 or g.32467.CDS.740)) or ((g.32467.CDS.2805 or g.32467.CDS.3156 or g.32467.CDS.2629 or g.32467.CDS.4630 or g.32467.CDS.5979 or g.32467.CDS.3254 or g.32467.CDS.2589 or g.32467.CDS.3950 or g.32467.CDS.1773 or g.32467.CDS.3236 or g.32467.CDS.5214 or g.32467.CDS.366 or g.32467.CDS.5944 or g.32467.CDS.408 or g.32467.CDS.5573 or g.32467.CDS.195 or g.32467.CDS.6049)) or ((g.32467.CDS.6197)) or ((g.32467.CDS.3530))

88. Maltotriose transport via ABC system, EC 3.6.3
   ATP [cytosol] + Water [cytosol] + maltotriose [extracellular space] → ADP [cytosol] + proton [cytosol] + maltotriose [cytosol] + hydrogenphosphate [cytosol]
   Genes: (g.32467.CDS.5944 or g.32467.CDS.366 or g.32467.CDS.5214 or g.32467.CDS.3236 or g.32467.CDS.1773 or g.32467.CDS.6049 or g.32467.CDS.195 or g.32467.CDS.408 or g.32467.CDS.5573 or g.32467.CDS.4630 or g.32467.CDS.2629 or g.32467.CDS.3156 or g.32467.CDS.2805 or g.32467.CDS.3950 or g.32467.CDS.2589 or g.32467.CDS.3254 or g.32467.CDS.5979) and (g.32467.CDS.3530) and (g.32467.CDS.3626 or g.32467.CDS.650 or g.32467.CDS.740 or g.32467.CDS.2861 or g.32467.CDS.915 or g.32467.CDS.617 or g.32467.CDS.3122) and (g.32467.CDS.6197)

89. maltose transport via ABC system, EC 3.6.3.19
   ATP [cytosol] + Water [cytosol] + Maltose [extracellular space] → ADP [cytosol] + proton [cytosol] + Maltose [cytosol] + hydrogenphosphate [cytosol]
   Genes: ((g.32467.CDS.6197)) or ((g.32467.CDS.2526 or g.32467.CDS.2736 or g.32467.CDS.4900 or g.32467.CDS.5327 or g.32467.CDS.1112 or g.32467.CDS.6104) and (g.32467.CDS.2225 or g.32467.CDS.4864 or g.32467.CDS.6184 or g.32467.CDS.3642 or g.32467.CDS.5486 or g.32467.CDS.5362 or g.32467.CDS.4749 or g.32467.CDS.4359 or g.32467.CDS.2452 or g.32467.CDS.2309) and (g.32467.CDS.5099 or g.32467.CDS.1550 or g.32467.CDS.4961 or g.32467.CDS.1100 or g.32467.CDS.5543 or g.32467.CDS.5446 or g.32467.CDS.6085 or g.32467.CDS.2902 or g.32467.CDS.4553 or g.32467.CDS.5449 or g.32467.CDS.4481 or g.32467.CDS.5771 or g.32467.CDS.1652 or g.32467.CDS.4216 or g.32467.CDS.5297)) or ((g.32467.CDS.6197 or g.32467.CDS.2819)) or ((g.32467.CDS.2822 or g.32467.CDS.133 or g.32467.CDS.1338 or g.32467.CDS.436 or g.32467.CDS.2997 or g.32467.CDS.104 or g.32467.CDS.2884) and (g.32467.CDS.820 or g.32467.CDS.2478 or g.32467.CDS.2520 or g.32467.CDS.1904) and (g.32467.CDS.1761 or g.32467.CDS.2376 or g.32467.CDS.2142 or g.32467.CDS.558 or g.32467.CDS.2143 or g.32467.CDS.197)) or ((g.32467.CDS.3530) and (g.32467.CDS.3122 or g.32467.CDS.617 or g.32467.CDS.650 or g.32467.CDS.3626 or g.32467.CDS.2861 or g.32467.CDS.915 or g.32467.CDS.740) and (g.32467.CDS.5214 or g.32467.CDS.366 or g.32467.CDS.3236 or g.32467.CDS.1773 or g.32467.CDS.5944 or g.32467.CDS.195 or g.32467.CDS.5573 or g.32467.CDS.408 or g.32467.CDS.6049 or g.32467.CDS.3156 or g.32467.CDS.2805 or g.32467.CDS.4630 or g.32467.CDS.2629 or g.32467.CDS.3254 or g.32467.CDS.5979 or g.32467.CDS.3950 or g.32467.CDS.2589))

90. maltose transport via PEP:Pyr PTS
   Maltose [extracellular space] + Phosphoenolpyruvate [cytosol] → Maltose 6-phosphate [cytosol] + pyruvate [cytosol]
   Genes: (g.32467.CDS.3954) and (g.32467.CDS.4122) and (g.32467.CDS.4122)

91. mannose transport via ABC transporter
   ATP [cytosol] + Water [cytosol] + D-Mannose [extracellular space] → ADP [cytosol] + proton [cytosol] + D-Mannose [cytosol] + hydrogenphosphate [cytosol]

92. D-mannose transport via PEP:Pyr PTS
   D-Mannose [extracellular space] + Phosphoenolpyruvate [cytosol] → D-Mannose 6-phosphate [cytosol] + pyruvate [cytosol]
   Genes: ((g.32467.CDS.2646 or g.32467.CDS.2645)) or ((g.32467.CDS.3954) and (g.32467.CDS.2750) and (g.32467.CDS.2083) and (g.32467.CDS.2458 or g.32467.CDS.2685))

93. Melibiose transport in via symport, reversible
   proton [extracellular space] + Melibiose [extracellular space] ⇌ proton [cytosol] + Melibiose [cytosol]
   Genes: g.32467.CDS.5443 or g.32467.CDS.4612

94. L-methionyl-L-alanine transport via ABC system
   ATP [cytosol] + Water [cytosol] + L-methionyl-L-alanine [extracellular space] → ADP [cytosol] + proton [cytosol] + L-methionyl-L-alanine [cytosol] + hydrogenphosphate [cytosol]
   Genes: ((g.32467.CDS.4614 or g.32467.CDS.1472 or g.32467.CDS.4167 or g.32467.CDS.1292 or g.32467.CDS.6158 or g.32467.CDS.3300 or g.32467.CDS.3761 or g.32467.CDS.5669 or g.32467.CDS.5333 or g.32467.CDS.1658)) or ((g.32467.CDS.1318 or g.32467.CDS.6202 or g.32467.CDS.5576 or g.32467.CDS.4918)) or ((g.32467.CDS.3618 or g.32467.CDS.1641 or g.32467.CDS.3427 or g.32467.CDS.5706 or g.32467.CDS.4214 or g.32467.CDS.1352 or g.32467.CDS.6159 or g.32467.CDS.5983 or g.32467.CDS.4764)) or ((g.32467.CDS.1528 or g.32467.CDS.1164)) or ((g.32467.CDS.1036 or g.32467.CDS.3145 or g.32467.CDS.5953 or g.32467.CDS.6099 or g.32467.CDS.6239 or g.32467.CDS.1642 or g.32467.CDS.1908 or g.32467.CDS.4802 or g.32467.CDS.4065))

95. D-methionine transport via ABC system
   ATP [cytosol] + Water [cytosol] + D-Methionine [extracellular space] → ADP [cytosol] + proton [cytosol] + D-Methionine [cytosol] + hydrogenphosphate [cytosol]
   Genes: (g.32467.CDS.3245) and (g.32467.CDS.3268)

96. L-methionine S-oxide transport via ABC system
   ATP [cytosol] + Water [cytosol] + L-Methionine Sulfoxide [extracellular space] → ADP [cytosol] + proton [cytosol] + L-Methionine Sulfoxide [cytosol] + hydrogenphosphate [cytosol]
   Genes: (g.32467.CDS.3268) and (g.32467.CDS.3245)

97. L-methionine-S-oxide reductase, reversible
   L-Methionine Sulfoxide + Reduced thioredoxin ⇌ Water + L-methionine + Oxidized thioredoxin  (cytosol)
   Genes: g.32467.CDS.66

98. L-methionine R-oxide transport via ABC system
   ATP [cytosol] + Water [cytosol] + L-methionine-R-sulfoxide [extracellular space] → ADP [cytosol] + proton [cytosol] + L-methionine-R-sulfoxide [cytosol] + hydrogenphosphate [cytosol]
   Genes: (g.32467.CDS.3268) and (g.32467.CDS.3245)

99. L-methionine transport via ABC system
   ATP [cytosol] + Water [cytosol] + L-methionine [extracellular space] → ADP [cytosol] + proton [cytosol] + L-methionine [cytosol] + hydrogenphosphate [cytosol]
   Genes: (g.32467.CDS.3268) and (g.32467.CDS.3245)

100. Menaquinone secretion (menaquinone 7)
   Menaquinone 7 [extracellular space] → Menaquinone 7 [cytosol]
   Genes: unknown gene

101. mannitol transport via PEP:Pyr PTS
   D-Mannitol [extracellular space] + Phosphoenolpyruvate [cytosol] → D-Mannitol 1-phosphate [cytosol] + pyruvate [cytosol]
   Genes: g.32467.CDS.3954

102. manganese transport in via proton symport
   proton [extracellular space] + Mn2+ [extracellular space] → proton [cytosol] + Mn2+ [cytosol]
   Genes: g.32467.CDS.5792

103. MOPS transport via ABC system
   ATP [cytosol] + Water [cytosol] + 3-(n-Morpholino)Propanesulfonic Acid [extracellular space] → ADP [cytosol] + proton [cytosol] + 3-(n-Morpholino)Propanesulfonic Acid [cytosol] + hydrogenphosphate [cytosol]
   Genes: (g.32467.CDS.2378 or g.32467.CDS.3600 or g.32467.CDS.358) and (g.32467.CDS.2638) and (g.32467.CDS.2900)

104. methanesulfonate transport via ABC system (periplasm)
   ATP [cytosol] + Water [cytosol] + methanesulfonate [extracellular space] → ADP [cytosol] + proton [cytosol] + methanesulfonate [cytosol] + hydrogenphosphate [cytosol]
   Genes: (g.32467.CDS.2900) and (g.32467.CDS.358 or g.32467.CDS.2378 or g.32467.CDS.3600) and (g.32467.CDS.2638)

105. Nicotinic acid transport by proton symport reversible
   proton [cytosol] + Nicotinate [cytosol] ⇌ proton [extracellular space] + Nicotinate [extracellular space]

106. Sodium Proton Antiporter (H:Na Is 1:1)
   proton [extracellular space] + Sodium [cytosol] ⇌ proton [cytosol] + Sodium [extracellular space]
   Genes: ((g.32467.CDS.63 or g.32467.CDS.3336 or g.32467.CDS.2448)) or ((g.32467.CDS.2448 or g.32467.CDS.63 or g.32467.CDS.3336) and (g.32467.CDS.3022))

107. Transport of Ammonium ion
   Ammonium [extracellular space] ⇌ Ammonium [cytosol]
   Genes: g.32467.CDS.5723

108. nitrate transport via ABC system
   ATP [cytosol] + Water [cytosol] + Nitrate [extracellular space] → ADP [cytosol] + proton [cytosol] + Nitrate [cytosol] + hydrogenphosphate [cytosol]
   Genes: g.32467.CDS.5740

109. O2 Transport (Diffusion)
   O2 [extracellular space] ⇌ O2 [cytosol]
   Genes: unknown gene

110. Octadecanoate transport via proton symport
   proton [extracellular space] + octadecanoate (n-C18:0) [extracellular space] → proton [cytosol] + octadecanoate (n-C18:0) [cytosol]
   Genes: unknown gene

111. Lead (Pb+2) ABC transporter
   ATP [cytosol] + Water [cytosol] + Lead [cytosol] → ADP [cytosol] + proton [cytosol] + Lead [extracellular space] + hydrogenphosphate [cytosol]
   Genes: g.32467.CDS.4053 or g.32467.CDS.240 or g.32467.CDS.4717 or g.32467.CDS.3528

112. L-phenylalanine reversible transport via proton symport
   proton [extracellular space] + L-phenylalanine [extracellular space] ⇌ proton [cytosol] + L-phenylalanine [cytosol]

113. phosphate transport via ABC system, EC 3.6.3.27
   ATP [cytosol] + Water [cytosol] + hydrogenphosphate [extracellular space] → ADP [cytosol] + proton [cytosol] + 2 hydrogenphosphate [cytosol]
   Genes: (g.32467.CDS.2964) and (g.32467.CDS.2019) and (g.32467.CDS.2833) and (g.32467.CDS.2630 or g.32467.CDS.2242)

114. Transport of Orthophosphate
   proton [extracellular space] + hydrogenphosphate [extracellular space] ⇌ proton [cytosol] + hydrogenphosphate [cytosol]
   Genes: g.32467.CDS.959

115. PIt7ir
   3 Sodium [extracellular space] + hydrogenphosphate [extracellular space] → 3 Sodium [cytosol] + hydrogenphosphate [cytosol]
   Genes: g.32467.CDS.4426 or g.32467.CDS.2606

116. propionate transporter, irreversible
   propionate [cytosol] → propionate [extracellular space]

117. Diphosphate export via proton symport
   proton [cytosol] + Diphosphate [cytosol] → proton [extracellular space] + Diphosphate [extracellular space]
   Genes: g.32467.CDS.959

118. L-proline transport via ABC system
   ATP [cytosol] + Water [cytosol] + L-proline [extracellular space] → ADP [cytosol] + proton [cytosol] + hydrogenphosphate [cytosol] + L-proline [cytosol]
   Genes: ((g.32467.CDS.5422 or g.32467.CDS.1743)) or ((g.32467.CDS.5261))

119. Putrescine-ABC transport, EC 3.6.3.31
   ATP [cytosol] + Water [cytosol] + Putrescine [extracellular space] → ADP [cytosol] + proton [cytosol] + hydrogenphosphate [cytosol] + Putrescine [cytosol]
   Genes: (g.32467.CDS.1421 or g.32467.CDS.5229) and (g.32467.CDS.5883 or g.32467.CDS.1285) and (g.32467.CDS.4141 or g.32467.CDS.5555 or g.32467.CDS.1050) and (g.32467.CDS.1739 or g.32467.CDS.5127)

120. Pyridoxamine transport via ECF transporter
   ATP [cytosol] + Water [cytosol] + Pyridoxamine [extracellular space] → ADP [cytosol] + proton [cytosol] + hydrogenphosphate [cytosol] + Pyridoxamine [cytosol]

121. Pyridoxine transport via ECF transporter
   ATP [cytosol] + Water [cytosol] + Pyridoxine [extracellular space] → ADP [cytosol] + proton [cytosol] + hydrogenphosphate [cytosol] + Pyridoxine [cytosol]

122. Pyridoxal transport via ECF transporter
   ATP [cytosol] + Water [cytosol] + Pyridoxal [extracellular space] → ADP [cytosol] + proton [cytosol] + hydrogenphosphate [cytosol] + Pyridoxal [cytosol]

123. Ubiquinone-8 uptake via ABC transporter
   ATP [cytosol] + Water [cytosol] + Ubiquinone-8 [extracellular space] → ADP [cytosol] + proton [cytosol] + hydrogenphosphate [cytosol] + Ubiquinone-8 [cytosol]

124. raffinose transport via ABC system (import)
   ATP [cytosol] + Water [cytosol] + Raffinose [extracellular space] → ADP [cytosol] + proton [cytosol] + hydrogenphosphate [cytosol] + Raffinose [cytosol]

125. riboflavin transport in via proton symport reversible
   proton [extracellular space] + Riboflavin [extracellular space] ⇌ proton [cytosol] + Riboflavin [cytosol]
   Genes: g.32467.CDS.311

126. L-rhamnose transport via proton symport
   proton [extracellular space] + L-Rhamnose [extracellular space] ⇌ proton [cytosol] + L-Rhamnose [cytosol]

127. salicin transport via PEP:Pyr PTS
   Phosphoenolpyruvate [cytosol] + Salicin [extracellular space] → pyruvate [cytosol] + Salicin 6-phosphate [cytosol]
   Genes: (g.32467.CDS.681 or g.32467.CDS.4708 or g.32467.CDS.3008 or g.32467.CDS.6205 or g.32467.CDS.4916 or g.32467.CDS.2992 or g.32467.CDS.4691 or g.32467.CDS.2620 or g.32467.CDS.980) and (g.32467.CDS.4691 or g.32467.CDS.980 or g.32467.CDS.2620 or g.32467.CDS.2992 or g.32467.CDS.681 or g.32467.CDS.6205 or g.32467.CDS.4916 or g.32467.CDS.4708 or g.32467.CDS.3008) and (g.32467.CDS.3954) and (g.32467.CDS.980 or g.32467.CDS.2620 or g.32467.CDS.4691 or g.32467.CDS.2992 or g.32467.CDS.4916 or g.32467.CDS.6205 or g.32467.CDS.3008 or g.32467.CDS.4708 or g.32467.CDS.681)

128. D sorbitol transport via PEPPyr PTS
   Phosphoenolpyruvate [cytosol] + D-glucitol [extracellular space] → pyruvate [cytosol] + D-Sorbitol 6-phosphate [cytosol]
   Genes: g.32467.CDS.3954

129. L-serine reversible transport via proton symport
   proton [extracellular space] + L-serine [extracellular space] ⇌ proton [cytosol] + L-serine [cytosol]

130. Siroheme transport via ABC system
   ATP [cytosol] + Water [cytosol] + Siroheme [extracellular space] → ADP [cytosol] + proton [cytosol] + hydrogenphosphate [cytosol] + Siroheme [cytosol]

131. sulfate transport in via proton symport
   proton [extracellular space] + sulfate [extracellular space] ⇌ proton [cytosol] + sulfate [cytosol]
   Genes: g.32467.CDS.1952

132. spermidine transport via ABC system, EC 3.6.3.31
   ATP [cytosol] + Water [cytosol] + Spermidine [extracellular space] → ADP [cytosol] + proton [cytosol] + hydrogenphosphate [cytosol] + Spermidine [cytosol]
   Genes: (g.32467.CDS.1421 or g.32467.CDS.5229) and (g.32467.CDS.5555 or g.32467.CDS.4141 or g.32467.CDS.1050) and (g.32467.CDS.5883 or g.32467.CDS.1285) and (g.32467.CDS.1739 or g.32467.CDS.5127)

133. succinate transport via proton symport
   proton [extracellular space] + Succinate [extracellular space] ⇌ proton [cytosol] + Succinate [cytosol]

134. sucrose transport via PEP:Pyr PTS
   Phosphoenolpyruvate [cytosol] + Sucrose [extracellular space] → pyruvate [cytosol] + Sucrose 6-phosphate [cytosol]
   Genes: (g.32467.CDS.5942 or g.32467.CDS.2449) and (g.32467.CDS.3954) and (g.32467.CDS.5942 or g.32467.CDS.2449)

135. sulfoacetate transport via ABC system
   ATP [cytosol] + Water [cytosol] + sulfoacetate [extracellular space] → ADP [cytosol] + proton [cytosol] + hydrogenphosphate [cytosol] + sulfoacetate [cytosol]
   Genes: (g.32467.CDS.2638) and (g.32467.CDS.2378 or g.32467.CDS.3600 or g.32467.CDS.358) and (g.32467.CDS.2900)

136. taurine transport via ABC system, EC 3.6.3.36
   ATP [cytosol] + Water [cytosol] + Taurine [extracellular space] → ADP [cytosol] + proton [cytosol] + hydrogenphosphate [cytosol] + Taurine [cytosol]
   Genes: ((g.32467.CDS.2638) and (g.32467.CDS.358 or g.32467.CDS.2378 or g.32467.CDS.3600) and (g.32467.CDS.2900)) or ((g.32467.CDS.5740))

137. Thiamine Transport in via Proton Antiport
   proton [cytosol] + Thiamin [extracellular space] ⇌ proton [extracellular space] + Thiamin [cytosol]
   Genes: g.32467.CDS.118

138. L-threonine reversible transport via proton symport
   proton [extracellular space] + L-threonine [extracellular space] ⇌ proton [cytosol] + L-threonine [cytosol]

139. Trimethylamine transport via proton symport, reversible
   proton [extracellular space] + trimethylamine [extracellular space] ⇌ proton [cytosol] + trimethylamine [cytosol]

140. trehalose transport via PEP:Pyr PTS, EC 2.7.1.69
   Phosphoenolpyruvate [cytosol] + Trehalose [extracellular space] → pyruvate [cytosol] + alpha,alpha-Trehalose 6-phosphate [cytosol]
   Genes: (g.32467.CDS.3954) and (g.32467.CDS.4990) and (g.32467.CDS.4990)

141. L-tyrosine reversible transport via proton symport
   proton [extracellular space] + L-tyrosine [extracellular space] ⇌ proton [cytosol] + L-tyrosine [cytosol]

142. uracil transport in via proton symport
   proton [extracellular space] + uracil [extracellular space] → proton [cytosol] + uracil [cytosol]
   Genes: ((g.32467.CDS.118)) or ((g.32467.CDS.1110 or g.32467.CDS.4991))

143. L-valine transport via ABC system
   ATP [cytosol] + Water [cytosol] + L-valine [extracellular space] → ADP [cytosol] + proton [cytosol] + hydrogenphosphate [cytosol] + L-valine [cytosol]
   Genes: ((g.32467.CDS.4827)) or ((g.32467.CDS.4030)) or ((g.32467.CDS.4093)) or ((g.32467.CDS.4219)) or ((g.32467.CDS.4424))

144. L-valine reversible transport via proton symport
   proton [extracellular space] + L-valine [extracellular space] ⇌ proton [cytosol] + L-valine [cytosol]
   Genes: ((g.32467.CDS.6168)) or ((g.32467.CDS.1708))

145. xanthine transport in via proton symport
   proton [extracellular space] + Xanthine [extracellular space] → proton [cytosol] + Xanthine [cytosol]
   Genes: g.32467.CDS.3085 or g.32467.CDS.1907 or g.32467.CDS.3249

146. D-xylose transport via ABC system
   ATP [cytosol] + Water [cytosol] + aldehydo-D-xylose [extracellular space] → ADP [cytosol] + proton [cytosol] + hydrogenphosphate [cytosol] + aldehydo-D-xylose [cytosol]

147. D-Xylose Reversible Transport
   aldehydo-D-xylose [extracellular space] ⇌ aldehydo-D-xylose [cytosol]
   Genes: g.32467.CDS.3974 or g.32467.CDS.5759 or g.32467.CDS.449

148. zinc transport via ABC system, EC 3.6.3.5
   ATP [cytosol] + Water [cytosol] + Zinc [extracellular space] → ADP [cytosol] + proton [cytosol] + hydrogenphosphate [cytosol] + Zinc [cytosol]
   Genes: (g.32467.CDS.3831 or g.32467.CDS.4188) and (g.32467.CDS.3559 or g.32467.CDS.4081) and (g.32467.CDS.3415 or g.32467.CDS.4786)

149. Major Facilitator (Mfs) Tcdb:2.A.18.6.3
   L-glutamate(1-) [extracellular space] + Sodium [extracellular space] → L-glutamate(1-) [cytosol] + Sodium [cytosol]
   Genes: g.32467.CDS.1353

150. Major Facilitator(MFS) TCDB:2.A.1.14.6
   Chloride [extracellular space] ⇌ Chloride [cytosol]
   Genes: g.32467.CDS.1226

151. cobalt transport in/out via permease (no H+)
   Co2+ [cytosol] ⇌ Co2+ [extracellular space]
   Genes: g.32467.CDS.3925 or g.32467.CDS.1903

152. Cobalt transport via ABC system
   ATP [cytosol] + Co2+ [extracellular space] + Water [cytosol] → ADP [cytosol] + Co2+ [cytosol] + proton [cytosol] + hydrogenphosphate [cytosol]

153. Copper transport via ABC system, EC 3.6.3.4
   ATP [cytosol] + Cu2+ [extracellular space] + Water [cytosol] → ADP [cytosol] + Cu2+ [cytosol] + proton [cytosol] + hydrogenphosphate [cytosol]
   Genes: g.32467.CDS.3528 or g.32467.CDS.240 or g.32467.CDS.4053 or g.32467.CDS.4717

154. Copper export via ATPase, EC 3.6.3, 3.6.3.4
   ATP [cytosol] + Cu2+ [cytosol] + Water [cytosol] → ADP [cytosol] + Cu2+ [extracellular space] + proton [cytosol] + hydrogenphosphate [cytosol]
   Genes: g.32467.CDS.4717 or g.32467.CDS.4053 or g.32467.CDS.240 or g.32467.CDS.3528

155. H+/K+ Gastric/Non-Gastric P-ATPase And ABC ATPase, EC 3.6.3.10, 3.6.3.12
   ATP [cytosol] + Water [cytosol] + potassium [extracellular space] → ADP [cytosol] + proton [extracellular space] + potassium [cytosol] + hydrogenphosphate [cytosol]
   Genes: ((g.32467.CDS.5183)) or ((g.32467.CDS.5041)) or ((g.32467.CDS.5393))

156. potassium transport via uniport reversible (facilitated diffusion)
   potassium [extracellular space] ⇌ potassium [cytosol]
   Genes: g.32467.CDS.5521

157. potassium proton antiporter irreversible
   proton [extracellular space] + potassium [cytosol] → proton [cytosol] + potassium [extracellular space]
   Genes: ((g.32467.CDS.3514 or g.32467.CDS.4976)) or ((g.32467.CDS.4116 or g.32467.CDS.2661)) or ((g.32467.CDS.4868 or g.32467.CDS.2451 or g.32467.CDS.2018 or g.32467.CDS.4433)) or ((g.32467.CDS.3169))

158. magnesium transport via ABC system, EC 3.6.3.2
   ATP [cytosol] + Water [cytosol] + magnesium [extracellular space] → ADP [cytosol] + proton [cytosol] + magnesium [cytosol] + hydrogenphosphate [cytosol]
   Genes: unknown gene

159. magnesium transport in/out via permease (no H+)
   magnesium [cytosol] ⇌ magnesium [extracellular space]
   Genes: ((g.32467.CDS.3405)) or ((g.32467.CDS.3925 or g.32467.CDS.1903))

160. D-ribose transport out via ABC system
   ATP [cytosol] + Water [cytosol] + D-ribose [cytosol] → ADP [cytosol] + proton [cytosol] + hydrogenphosphate [cytosol] + D-ribose [extracellular space]
   Genes: (g.32467.CDS.410 or g.32467.CDS.1434 or g.32467.CDS.2505 or g.32467.CDS.1508 or g.32467.CDS.2976) and (g.32467.CDS.1681 or g.32467.CDS.1552 or g.32467.CDS.2324 or g.32467.CDS.4406)

161. D-ribose transport via ABC system, EC 3.6.3.17
   ATP [cytosol] + Water [cytosol] + D-ribose [extracellular space] → ADP [cytosol] + proton [cytosol] + hydrogenphosphate [cytosol] + D-ribose [cytosol]
   Genes: (g.32467.CDS.410 or g.32467.CDS.1434 or g.32467.CDS.1508 or g.32467.CDS.2976 or g.32467.CDS.2505) and (g.32467.CDS.2324 or g.32467.CDS.1552 or g.32467.CDS.4406 or g.32467.CDS.1681)